# Cardiolipin Biosynthesis CL(14:1(11Z)/14:1(9Z)/18:0/18:1(11Z)) (PW009625)

Organism: Saccharomyces cerevisiae S288C
Source: YMDB

## Reactions of these enzymes among the pathway's metabolites
1. PA(14:1(11Z)/14:1(9Z)) + Hydrogen Ion + Cytidine triphosphate => Pyrophosphate + CDP-DG(14:1(11Z)/14:1(9Z)); enzyme: Phosphatidate cytidylyltransferase (CDS1), Phosphatidate cytidylyltransferase, mitochondrial (TAM41)
2. CDP-DG(14:1(11Z)/14:1(9Z)) + Glycerol 3-phosphate => PGP(16:0/16:0) + Hydrogen Ion + Cytidine monophosphate; enzyme: CDP-diacylglycerol--glycerol-3-phosphate 3-phosphatidyltransferase (PGS1)
3. PGP(16:0/16:0) + water => phosphate + PG(16:0/16:0); enzyme: Phosphatidylglycerophosphatase GEP4, mitochondrial (GEP4)
4. PG(16:0/16:0) + CDP-DG(18:0/18:1(11Z)) => Cytidine monophosphate + Hydrogen Ion + CL(14:1(11Z)/14:1(9Z)/18:0/18:1(11Z)); enzyme: Cardiolipin synthase (CRD1)
5. CL(14:1(11Z)/14:1(9Z)/18:0/18:1(11Z)) => 1-MLCL(0:0/16:0/16:0/16:0); enzyme: Cld1p (N1P9W4)
6. 2-MLCL(16:0/16:0/16:0/0:0) => CL(14:1(11Z)/14:1(9Z)/18:0/18:1(11Z)); enzyme: Taz1p (N1NWI7)

## Proteins
Probable 1-acyl-sn-glycerol-3-phosphate acyltransferase (SLC1, YDL052C, P33333); Glycerol-3-phosphate O-acyltransferase 1 (GPT1, YBL011W, P32784); Glycerol-3-phosphate O-acyltransferase 2 (GPT2, YKR067W, P36148); Lysophospholipid acyltransferase (ALE1, YOR175C, Q08548); CDP-diacylglycerol--glycerol-3-phosphate 3-phosphatidyltransferase (PGS1, YCL004W, P25578); Phosphatidate cytidylyltransferase (CDS1, YBR029C, P38221); Cardiolipin synthase (CRD1, YDL142C, Q07560); Lipase 5 (TGL5, YOR081C, Q12043); Lipase 4 (TGL4, YKR089C, P36165); Phosphatidylglycerophosphatase GEP4, mitochondrial (GEP4, YHR100C, P38812); Taz1p (N1NWI7); Cld1p (N1P9W4); Mitochondrial distribution and morphology protein 35 (MDM35, YKL053C-A, O60200); Mitochondrial distribution and morphology protein 10 (MDM10, YAL010C, P18409); Maintenance of mitochondrial morphology protein 1 (MMM1, YLL006W, P41800); Mitochondrial distribution and morphology protein 34 (MDM34, YGL219C, P53083); Phosphatidate cytidylyltransferase, mitochondrial (TAM41, YGR046W, P53230); Protein UPS1, mitochondrial (UPS1, YLR193C, Q05776); Lysophosphatidic acid:oleoyl-CoA acyltransferase 1 (LOA1, YPR139C, Q06508); Mitochondrial distribution and morphology protein 12 (MDM12, YOL009C, Q92328)

## Metabolites
Coenzyme A; Glycerol 3-phosphate; Pyrophosphate; LPA(16:0/0:0); Cytidine triphosphate; Palmityl-CoA; Dihydroxyacetone phosphate; Cytidine monophosphate; NADPH; NADP; hexadec-2-enoyl-CoA; palmitoyl-CoA; hydron; water; phosphate; PA(16:0/16:1(9Z)); CL(14:1(11Z)/14:1(9Z)/18:0/18:1(11Z)); 1-MLCL(0:0/16:0/16:0/16:0); 2-MLCL(16:0/16:0/16:0/0:0); CDP-DG(14:1(11Z)/14:1(9Z)); CDP-DG(18:0/18:1(11Z)); PA(14:1(11Z)/14:1(9Z)); PGP(16:0/16:0); PG(16:0/16:0); Glycerone phosphate